One subsystem of Path2Models BMID000000141875, a genome-scale metabolic model of Pseudomonas putida (strain KT2440): 6 reactions and 12 genes.
The model assigns no subsystems; reactions are grouped by the KEGG pathway of their KEGG reaction, so a group may be only a fragment of its pathway. Arrows are two-way because the pipeline did not curate directions.

1. Urea amidohydrolase, EC 3.5.1.5
   2 H(+) + urea + H2O <=> CO(2) + 2 NH4(+)  (intracellular)
   Genes: PP_2843 or PP_2844 or PP_2845 or MetaCyc_GIXO_2919_MONOMER or MetaCyc_GIXO_2920_MONOMER or MetaCyc_GIXO_2921_MONOMER
   KEGG R00131

2. urea-1-carboxylate amidohydrolase, EC 3.5.1.54
   3 H(+) + urea-1-carboxylate + H2O <=> 2 CO(2) + 2 NH4(+)  (intracellular)
   Genes: MetaCyc_GIXO_2997_MONOMER or MetaCyc_GIXO_4663_MONOMER
   KEGG R00005

3. 4-(ethylamino)-2-hydroxy-6-(isopropylamino)-1,3,5-triazine ethylaminohydrolase, EC 3.5.99.3
   H2O + 4-amino-6-chloro-1,3,5-triazin-2-ol <=> 2 H(+) + ammelide + Cl(-)  (intracellular)
   Genes: PP_2584 or PP_3209
   KEGG R06966

4. Atrazine chlorohydrolase, EC 3.8.1.8
   H2O + atrazine <=> H(+) + 4-ethylamino-6-isopropylamino-1,3,5-triazin-2-ol + Cl(-)  (intracellular)
   Genes: MetaCyc_GIXO_2660_MONOMER
   KEGG R05558

5. 4-(Ethylamino)-2-hydroxy-6-(isopropylamino)-1,3,5-triazine ethylaminohydrolase, EC 3.5.99.3
   H(+) + 4-ethylamino-6-isopropylamino-1,3,5-triazin-2-ol + H2O <=> N-isopropylammelide + ethylamine  (intracellular)
   Genes: PP_2584 or PP_3209 or MetaCyc_GIXO_2660_MONOMER
   KEGG R05559

6. N-Isopropylammelide isopropylaminohydrolase, EC 3.5.99.4
   H(+) + N-isopropylammelide + H2O <=> cyanuric acid + isopropylaminium  (intracellular)
   Genes: MetaCyc_GIXO_3265_MONOMER
   KEGG R05560

Subsystem: Atrazine degradation